Ecoli2011-iJO1366 (ankueken/network_reduction_by_balanced_complexes): genome-scale metabolic model of an organism or community that the file does not name
File Ecoli2011-iJO1366.mat in the GitHub repository ankueken/network_reduction_by_balanced_complexes.

The model has 2120 reactions, 1174 metabolites and 0 genes. Metabolites by compartment: cytosol 795, periplasm 248, extracellular space 131.
The model file names no subsystems; reactions are grouped by the subsystem or pathway that their identifiers have in BiGG, VMH, KEGG or MetaCyc, so a group may be only a fragment of its pathway.

Subsystems (reactions, genes):
- Transport, Inner Membrane: 245, 0
- Glycerophospholipid metabolism: 229, 0
- Cofactor and Prosthetic Group Biosynthesis: 195, 0
- Transport, Outer Membrane Porin: 192, 0
- Nucleotide Salvage Pathway: 144, 0
- Cell Envelope Biosynthesis: 140, 0
- Alternate Carbon Metabolism: 110, 0
- Inorganic Ion Transport and Metabolism: 89, 0
- Exchange/demand reaction: 83, 0
- Membrane Lipid Metabolism: 78, 0
- Lipopolysaccharide Biosynthesis / Recycling: 61, 0
- Exchange and demand reactions: 59, 0
- Arginine and proline metabolism: 41, 0
- Murein Recycling: 37, 0
- Purine and Pyrimidine Biosynthesis: 34, 0
- Glycolysis / Gluconeogenesis: 29, 0
- Oxidative Phosphorylation: 28, 0
- Transport, Outer Membrane: 27, 0
- Tyrosine, Tryptophan, and Phenylalanine Metabolism: 27, 0
- Valine, leucine, and isoleucine metabolism: 23, 0
- Threonine and Lysine Metabolism: 23, 0
- Citric Acid Cycle: 21, 0
- Pentose phosphate pathway: 19, 0
- Pyruvate metabolism: 15, 0
- Transport: 15, 0
- Glycine and Serine Metabolism: 15, 0
- Murein Biosynthesis: 15, 0
- Transport, periplasmatic: 14, 0
- Methionine Metabolism: 13, 0
- Alanine and Aspartate Metabolism: 12, 0
- Folate Metabolism: 11, 0
- Methylglyoxal Metabolism: 10, 0
- Cysteine Metabolism: 10, 0
- Histidine metabolism: 9, 0
- Reactions with no subsystem: 8, 0
- Anaplerotic Reactions: 8, 0
- Glutamate metabolism: 6, 0
- Nitrogen metabolism: 5, 0
- Glyoxylate Metabolism: 4, 0
- Respiration: 4, 0
- Biomass and maintenance functions: 2, 0
- Butanoate metabolism: 2, 0
- Glycine, serine, alanine, and threonine metabolism: 2, 0
- Iron uptake and metabolism: 1, 0
- Glutathione metabolism: 1, 0
- Ubiquinone and other terpenoid-quinone biosynthesis: 1, 0
- Sulfur metabolism: 1, 0
- Cofactor and Prosthetic Group Metabolism: 1, 0
- Nucleotides and nucleic acids: 1, 0

Biomass reaction Ec_biomass_iJO1366_WT_53p95M: 0.000223 10-Formyltetrahydrofolate [cytosol] + 0.000223 2-Demethylmenaquinol 8 [cytosol] + 2.5e-05 [2Fe-2S] iron-sulfur cluster [cytosol] + 0.000248 [4Fe-4S] iron-sulfur cluster [cytosol] + 0.000223 5-Methyltetrahydrofolate [cytosol] + 0.000279 Acetyl-CoA [cytosol] + 0.000223 Adenosylcobalamin [cytosol] + 0.499149 ala-L [cytosol] + 0.000223 S-Adenosyl-L-methionine [cytosol] + 0.28742 arg-L [cytosol] + 0.234232 asn-L [cytosol] + 0.234232 asp-L [cytosol] + 54.12 ATP C10H12N5O13P3 [cytosol] + 0.000116 Bis-molybdopterin guanine dinucleotide [cytosol] + 2e-06 Biotin [cytosol] + 0.004952 Calcium [cytosol] + 0.000223 Chorismate [cytosol] + 0.004952 Chloride [cytosol] + 0.000168 Coenzyme A [cytosol] + 2.4e-05 Co2+ [cytosol] + 0.129799 CTP C9H12N3O14P3 [cytosol] + 0.000674 Copper [cytosol] + 0.088988 cys-L [cytosol] + 0.024805 DATP C10H12N5O12P3 [cytosol] + 0.025612 DCTP C9H12N3O13P3 [cytosol] + 0.025612 DGTP C10H12N5O13P3 [cytosol] + 0.024805 DTTP C10H13N2O14P3 [cytosol] + 0.000223 Enterochelin [cytosol] + 0.000223 Flavin adenine dinucleotide oxidized [cytosol] + 0.006388 Fe2+ [cytosol] + 0.007428 Iron (Fe3+) [cytosol] + 0.255712 gln-L [cytosol] + 0.255712 glu-L [cytosol] + 0.595297 Glycine [cytosol] + 0.154187 Glycogen C6H10O5 [cytosol] + 0.000223 Reduced glutathione [cytosol] + 0.209121 GTP C10H12N5O14P3 [cytosol] + 48.7529 H2O [cytosol] + 0.000223 Heme O C49H56FeN4O5 [cytosol] + 0.092056 his-L [cytosol] + 0.282306 ile-L [cytosol] + 0.18569 Potassium [cytosol] + 0.437778 leu-L [cytosol] + 3e-06 Lipoate (protein bound) [cytosol] + 0.333448 lys-L [cytosol] + 3.1e-05 Malonyl CoA C24H33N7O19P3S [cytosol] + 0.149336 met-L [cytosol] + 0.008253 Magnesium [cytosol] + 0.000223 5,10-Methylenetetrahydrofolate [cytosol] + 0.000658 Manganese [cytosol] + 7e-06 Molybdate [cytosol] + 7e-06 Molybdopterin cytosine dinucleotide [cytosol] + 7e-06 Molybdopterin guanine dinucleotide [cytosol] + 0.000223 Menaquinol 8 [cytosol] + 0.001787 Nicotinamide adenine dinucleotide [cytosol] + 4.5e-05 Nicotinamide adenine dinucleotide - reduced [cytosol] + 0.000112 Nicotinamide adenine dinucleotide phosphate [cytosol] + 0.000335 Nicotinamide adenine dinucleotide phosphate - reduced [cytosol] + 0.012379 Ammonium [cytosol] + 0.000307 Nickel [cytosol] + 0.012366 Phosphatidylethanolamine (dihexadecanoyl, n-C16:0) [cytosol] + 0.009618 Phosphatidylethanolamine (dihexadec-9enoyl, n-C16:1) [cytosol] + 0.004957 Phosphatidylethanolamine (dioctadec-11-enoyl, n-C18:1) [cytosol] + 0.005707 Phosphatidylglycerol (dihexadecanoyl, n-C16:0) [cytosol] + 0.004439 Phosphatidylglycerol (dihexadec-9-enoyl, n-C16:1) [cytosol] + 0.002288 Phosphatidylglycerol (dioctadec-11-enoyl, n-C18:1) [cytosol] + 0.180021 phe-L [cytosol] + 0.000223 Protoheme C34H30FeN4O4 [cytosol] + 0.214798 pro-L [cytosol] + 0.03327 Putrescine [cytosol] + 0.000223 Pyridoxal 5'-phosphate [cytosol] + 0.000223 Ubiquinol-8 [cytosol] + 0.000223 Riboflavin C17H20N4O6 [cytosol] + 0.209684 ser-L [cytosol] + 0.000223 Siroheme C42H36FeN4O16 [cytosol] + 0.004126 Sulfate [cytosol] + 0.006744 Spermidine [cytosol] + 9.8e-05 Succinyl-CoA [cytosol] + 0.000223 5,6,7,8-Tetrahydrofolate [cytosol] + 0.000223 Thiamine diphosphate [cytosol] + 0.246506 thr-L [cytosol] + 0.055234 trp-L [cytosol] + 0.133993 tyr-L [cytosol] + 5.5e-05 Undecaprenyl diphosphate [cytosol] + 0.140101 UTP C9H11N2O15P3 [cytosol] + 0.411184 val-L [cytosol] + 0.000324 Zinc [cytosol] + 0.008151 Core oligosaccharide lipid A [extracellular space] + 0.002944 Cardiolipin (tetrahexadecanoyl, n-C16:0) [periplasm] + 0.00229 Cardiolipin (tetrahexadec-9-enoyl, n-C16:1) [periplasm] + 0.00118 Cardiolipin (tetraoctadec-11-enoyl, n-C18:1) [periplasm] + 0.001345 Two linked disacharide tripeptide murein units (uncrosslinked, middle of chain) [periplasm] + 0.000605 Two disacharide linked murein units, tripeptide crosslinked tetrapeptide (A2pm->D-ala) (middle of chain) [periplasm] + 0.005381 Two linked disacharide tetrapeptide murein units (uncrosslinked, middle of chain) [periplasm] + 0.005448 Two disacharide linked murein units, tetrapeptide corsslinked tetrapeptide (A2pm->D-ala) (middle of chain) [periplasm] + 0.000673 Three disacharide linked murein units (tetrapeptide crosslinked tetrapeptide (A2pm->D-ala) & tetrapeptide corsslinked tetrapeptide (A2pm->D-ala)) (middle of chain) [periplasm] + 0.031798 Phosphatidylethanolamine (dihexadecanoyl, n-C16:0) [periplasm] + 0.024732 Phosphatidylethanolamine (dihexadec-9enoyl, n-C16:1) [periplasm] + 0.012747 Phosphatidylethanolamine (dioctadec-11-enoyl, n-C18:1) [periplasm] + 0.004892 Phosphatidylglycerol (dihexadecanoyl, n-C16:0) [periplasm] + 0.003805 Phosphatidylglycerol (dihexadec-9-enoyl, n-C16:1) [periplasm] + 0.001961 Phosphatidylglycerol (dioctadec-11-enoyl, n-C18:1) [periplasm] => 53.95 ADP C10H12N5O10P2 [cytosol] + 53.95 H+ [cytosol] + 53.9459 Phosphate [cytosol] + 0.749831 Diphosphate [cytosol]

Biomass reaction Ec_biomass_iJO1366_core_53p95M: 0.000223 10-Formyltetrahydrofolate [cytosol] + 2.6e-05 [2Fe-2S] iron-sulfur cluster [cytosol] + 0.000223 2-Octaprenyl-6-hydroxyphenol [cytosol] + 0.00026 [4Fe-4S] iron-sulfur cluster [cytosol] + 0.513689 ala-L [cytosol] + 0.000223 S-Adenosyl-L-methionine [cytosol] + 0.295792 arg-L [cytosol] + 0.241055 asn-L [cytosol] + 0.241055 asp-L [cytosol] + 54.1248 ATP C10H12N5O13P3 [cytosol] + 0.000122 Bis-molybdopterin guanine dinucleotide [cytosol] + 2e-06 Biotin [cytosol] + 0.005205 Calcium [cytosol] + 0.005205 Chloride [cytosol] + 0.000576 Coenzyme A [cytosol] + 2.5e-05 Co2+ [cytosol] + 0.133508 CTP C9H12N3O14P3 [cytosol] + 0.000709 Copper [cytosol] + 0.09158 cys-L [cytosol] + 0.026166 DATP C10H12N5O12P3 [cytosol] + 0.027017 DCTP C9H12N3O13P3 [cytosol] + 0.027017 DGTP C10H12N5O13P3 [cytosol] + 0.026166 DTTP C10H13N2O14P3 [cytosol] + 0.000223 Flavin adenine dinucleotide oxidized [cytosol] + 0.006715 Fe2+ [cytosol] + 0.007808 Iron (Fe3+) [cytosol] + 0.26316 gln-L [cytosol] + 0.26316 glu-L [cytosol] + 0.612638 Glycine [cytosol] + 0.215096 GTP C10H12N5O14P3 [cytosol] + 48.6015 H2O [cytosol] + 0.094738 his-L [cytosol] + 0.290529 ile-L [cytosol] + 0.195193 Potassium [cytosol] + 0.450531 leu-L [cytosol] + 0.343161 lys-L [cytosol] + 0.153686 met-L [cytosol] + 0.008675 Magnesium [cytosol] + 0.000223 5,10-Methylenetetrahydrofolate [cytosol] + 0.000691 Manganese [cytosol] + 7e-06 Molybdate [cytosol] + 0.001831 Nicotinamide adenine dinucleotide [cytosol] + 0.000447 Nicotinamide adenine dinucleotide phosphate [cytosol] + 0.013013 Ammonium [cytosol] + 0.000323 Nickel [cytosol] + 0.017868 Phosphatidylethanolamine (dihexadecanoyl, n-C16:0) [cytosol] + 0.054154 Phosphatidylethanolamine (dihexadec-9enoyl, n-C16:1) [cytosol] + 0.185265 phe-L [cytosol] + 0.000223 Protoheme C34H30FeN4O4 [cytosol] + 0.221055 pro-L [cytosol] + 0.000223 Pyridoxal 5'-phosphate [cytosol] + 0.000223 Riboflavin C17H20N4O6 [cytosol] + 0.215792 ser-L [cytosol] + 0.000223 Siroheme C42H36FeN4O16 [cytosol] + 0.004338 Sulfate [cytosol] + 0.000223 5,6,7,8-Tetrahydrofolate [cytosol] + 0.000223 Thiamine diphosphate [cytosol] + 0.253687 thr-L [cytosol] + 0.056843 trp-L [cytosol] + 0.137896 tyr-L [cytosol] + 5.5e-05 Undecaprenyl diphosphate [cytosol] + 0.144104 UTP C9H11N2O15P3 [cytosol] + 0.423162 val-L [cytosol] + 0.000341 Zinc [cytosol] + 0.019456 KDO(2)-lipid IV(A) [extracellular space] + 0.013894 Two disacharide linked murein units, pentapeptide crosslinked tetrapeptide (A2pm->D-ala) (middle of chain) [periplasm] + 0.045946 Phosphatidylethanolamine (dihexadecanoyl, n-C16:0) [periplasm] + 0.02106 Phosphatidylethanolamine (dihexadec-9enoyl, n-C16:1) [periplasm] => 53.95 ADP C10H12N5O10P2 [cytosol] + 53.95 H+ [cytosol] + 53.9457 Phosphate [cytosol] + 0.773903 Diphosphate [cytosol]